Path2Models BMID000000141605: Citrate cycle (TCA cycle)
Organism: Fervidobacterium nodosum (strain ATCC 35602 / DSM 5306 / Rt17-B1)
21 reactions and 31 genes.
The model assigns no subsystems; reactions are grouped by the KEGG pathway of their KEGG reaction, so a group may be only a fragment of its pathway. Arrows are two-way because the pipeline did not curate directions.

reaction | equation | compartment | EC | gene rule | PMID
MNXR2338_i: (S)-malate hydro-lyase (fumarate-forming) | H2O + fumarate(2-) <-> (S)-malate | intracellular | 4.2.1.2 | Fnod_0520 or Fnod_0521 or MetaCyc_GC5M_249_MONOMER | -
MNXR3464_i: (S)-malate:NAD+ oxidoreductase | H(+) + NADH(2-) + oxaloacetate <-> NAD(+) + (S)-malate | intracellular | 1.1.1.299, 1.1.1.37, 1.1.1.38 | MetaCyc_GC5M_119_MONOMER | -
MNXR60456_i: enzyme N6-(dihydrolipoyl)lysine:NAD+ oxidoreductase | H(+) + NADH(2-) + Enzyme N6-(lipoyl)lysine <-> dihydrolipoylprotein + NAD(+) | intracellular | 1.8.1.4 | Fnod_0230 or Fnod_0043 or Fnod_0044 or Fnod_0055 or Fnod_0056 or Fnod_0110 or Fnod_0111 or Fnod_0112 or Fnod_0113 or Fnod_1311 or Fnod_1312 or Fnod_0863 or Fnod_0864 or Fnod_0865 or Fnod_0866 | -
MNXR15076_i: succinyl-CoA:enzyme N6-(dihydrolipoyl)lysine S-succinyltransferase | dihydrolipoylprotein + succinyl-CoA(5-) <-> CoA + [Dihydrolipoyllysine-residue succinyltransferase] S-succinyldihydrolipoyllysine | intracellular | 2.3.1.61 | Fnod_0043 or Fnod_0044 or Fnod_0055 or Fnod_0056 or Fnod_0110 or Fnod_0111 or Fnod_0112 or Fnod_0113 or Fnod_0230 or Fnod_1311 or Fnod_1312 | -
MNXR59473_i: R03316 | [Dihydrolipoyllysine-residue succinyltransferase] S-succinyldihydrolipoyllysine + Thiamine diphosphate <-> 3-Carboxy-1-hydroxypropyl-ThPP + Enzyme N6-(lipoyl)lysine | intracellular | 1.2.4.2 | Fnod_0043 or Fnod_0044 or Fnod_0055 or Fnod_0056 or Fnod_0110 or Fnod_0111 or Fnod_0112 or Fnod_0113 or Fnod_0230 or Fnod_1311 or Fnod_1312 | -
MNXR59171_i: R00621 | 2 H(+) + 2-oxoglutarate + Thiamine diphosphate <-> CO(2) + 3-Carboxy-1-hydroxypropyl-ThPP | intracellular | 1.2.4.2 | Fnod_0043 or Fnod_0044 or Fnod_0055 or Fnod_0056 or Fnod_0110 or Fnod_0111 or Fnod_0112 or Fnod_0113 or Fnod_0230 or Fnod_1311 or Fnod_1312 | -
MNXR4383_i: ATP:oxaloacetate carboxy-lyase (transphosphorylating;phosphoenolpyruvate-forming) | CO(2) + ADP + phosphoenolpyruvate <-> ATP + oxaloacetate | intracellular | 4.1.1.49 | Fnod_1444 or MetaCyc_GC5M_1495_MONOMER | -
MNXR55831_i: GTP:oxaloacetate carboxy-lyase (adding GTP;phosphoenolpyruvate-forming) | H(+) + oxaloacetate + GTP <-> CO(2) + GDP(2-) + phosphoenolpyruvate | intracellular | 4.1.1.32 | Fnod_1444 | -
MNXR56605_i: pyruvate:ferredoxin 2-oxidoreductase (CoA-acetylating) | H(+) + CO(2) + reduced ferredoxin + acetyl-CoA(4-) <-> CoA + oxidized ferredoxin + pyruvate | intracellular | 1.2.7.-, 1.2.7.1 | Fnod_0863 or Fnod_0864 or Fnod_0865 or Fnod_0866 or Fnod_0230 or MetaCyc_GC5M_46_MONOMER or MetaCyc_GC5M_56_MONOMER or MetaCyc_GC5M_115_MONOMER or MetaCyc_GC5M_895_MONOMER or MetaCyc_GC5M_896_MONOMER | -
MNXR3972_i: 2-oxoglutarate:ferredoxin oxidoreductase (decarboxylating) | 2 H(+) + CO(2) + 2 reduced ferredoxin + succinyl-CoA(5-) <-> CoA + 2 oxidized ferredoxin + 2-oxoglutarate | intracellular | 1.2.7.3 | Fnod_0043 or Fnod_0044 or Fnod_0055 or Fnod_0056 or Fnod_0110 or Fnod_0111 or Fnod_0112 or Fnod_0113 or Fnod_1311 or Fnod_1312 or Fnod_0230 | -
MNXR5404_i: oxalosuccinate carboxy-lyase (2-oxoglutarate-forming) | H(+) + oxalatosuccinate(3-) <-> CO(2) + 2-oxoglutarate | intracellular | 1.1.1.41, 1.1.1.42, 4.1.1.- | - | -
MNXR57656_i: ITP:oxaloacetate carboxy-lyase (adding ITP; phosphoenolpyruvate-forming) | H(+) + CO(2) + phosphoenolpyruvate + IDP <-> ITP(3-) + oxaloacetate | intracellular | 4.1.1.32, 4.1.1.49 | Fnod_1444 | -
MNXR59181_i: Succinate:CoA ligase (IDP-forming) | H(+) + phosphate + IDP + succinyl-CoA(5-) <-> CoA + succinate(2-) + ITP(3-) | intracellular | 6.2.1.4 | Fnod_1378 or Fnod_1379 | -
MNXR4958_i: Succinate:CoA ligase (ADP-forming) | ADP + phosphate + succinyl-CoA(5-) <-> CoA + succinate(2-) + ATP | intracellular | 6.2.1.4, 6.2.1.5 | Fnod_1378 or Fnod_1379 | -
MNXR55927_i: Succinate:CoA ligase (GDP-forming) | H(+) + CoA + succinate(2-) + GTP <-> GDP(2-) + phosphate + succinyl-CoA(5-) | intracellular | 6.2.1.4 | Fnod_1378 or Fnod_1379 | -
MNXR4112_i: Pyruvate:carbon-dioxide ligase (ADP-forming) | pyruvate + ATP + bicarbonate <-> H(+) + oxaloacetate + ADP + phosphate | intracellular | 6.4.1.1 | Fnod_1275 or Fnod_1310 or Fnod_1755 | -
MNXR1298_i: acetyl-CoA:oxaloacetate C-acetyltransferase (thioester-hydrolysing) | H2O + acetyl-CoA(4-) + oxaloacetate <-> H(+) + CoA + citrate | intracellular | 2.3.3.1, 2.3.3.3, 4.1.3.7 | - | -
MNXR443_i: citrate hydro-lyase (cis-aconitate-forming) | H2O + cis-aconitate(3-) <-> citrate | intracellular | 4.2.1.3, 4.2.1.4 | - | -
MNXR59103_i: pyruvate:thiamin diphosphate acetaldehydetransferase (decarboxylating) | H(+) + H(+) + pyruvate + Thiamine diphosphate <-> CO(2) + 2-Hydroxyethyl-ThPP | intracellular | 1.2.4.1, 2.2.1.6, 4.1.1.1 | Fnod_0230 or Fnod_0863 or Fnod_0864 or Fnod_0865 or Fnod_0866 | -
MNXR59470_i: R03270 | H(+) + [Dihydrolipoyllysine-residue acetyltransferase] S-acetyldihydrolipoyllysine + Thiamine diphosphate <-> 2-Hydroxyethyl-ThPP + Enzyme N6-(lipoyl)lysine | intracellular | 1.2.4.1 | Fnod_0230 or Fnod_0863 or Fnod_0864 or Fnod_0865 or Fnod_0866 | -
MNXR15075_i: acetyl-CoA:enzyme N6-(dihydrolipoyl)lysine S-acetyltransferase | dihydrolipoylprotein + acetyl-CoA(4-) <-> CoA + [Dihydrolipoyllysine-residue acetyltransferase] S-acetyldihydrolipoyllysine | intracellular | 2.3.1.12 | Fnod_0230 or Fnod_0863 or Fnod_0864 or Fnod_0865 or Fnod_0866 | -